SRR9206144.asm1 (Gibbons-Lab/2021_microbiome_course_data): Nucleotide Metabolism
Organism: an organism or community that the file does not name
47 reactions and 19 genes.
The model file names no subsystems; reactions are grouped by the subsystem or pathway that their identifiers have in BiGG, VMH, KEGG or MetaCyc, so a group may be only a fragment of its pathway.

- AMP + Inorganic triphosphate <-> ADP + Diphosphate in the cytosol. Adenylate kinase (Inorganic triphosphate) (EC 2.7.4.3), encoded by k141_42_5.
- AMP + Inorganic triphosphate <-> ADP + Diphosphate in the cytosol. Adenylate kinase (Inorganic triphosphate), encoded by k141_42_5.
- 5-amino-1-(5-phospho-D-ribosyl)imidazole + ATP + Bicarbonate -> 5-amino-1-(5-phospho-D-ribosyl)imidazole-4-carboxylate + ADP + H+ + Phosphate in the cytosol. NCAIR synthetase and NCAIR mutase, encoded by k141_26_55.
- L-Aspartate + Carbamoyl phosphate -> N-Carbamoyl-L-aspartate + H+ + Phosphate in the cytosol. Aspartate carbamoyltransferase, encoded by k141_130_54.
- ATP + Pyridoxamine -> ADP + Pyridoxamine 5'-phosphate + H+ in the cytosol. ATP pyridoxal 5'-phosphotransferase, encoded by k141_47_5.
- Cytidine + DTTP <-> CMP + DTDP + H+ in the cytosol. DTTP cytidine 5'-phosphotransferase, encoded by k141_52_8.
- CMP + H2O + H+ -> Ammonium + UMP in the cytosol. CMP deaminase (EC 3.5.4.12), encoded by k141_128_19 or k141_99_34.
- ATP + Ammonium + UTP -> ADP + CTP + 2 H+ + Phosphate in the cytosol. CTP synthase  NH3 (EC 6.3.4.2), encoded by k141_130_1.
- ATP + Cytidine -> ADP + CMP + H+ in the cytosol. Cytidine kinase (ATP), encoded by k141_52_8.
- Cytidine + GTP -> CMP + GDP + H+ in the cytosol. Cytidine kinase (GTP), encoded by k141_52_8.
- Cytidine + DGTP <-> CMP + DGDP + H+ in the cytosol. Cytidylate kinase (dCMP,dGTP), encoded by k141_52_8.
- Cytidine + DATP -> CMP + DADP + H+ in the cytosol. DATP cytidine 5'-phosphotransferase, encoded by k141_52_8.
- DATP + Uridine -> DADP + UMP + H+ in the cytosol. DATP uridine 5'-phosphotransferase, encoded by k141_52_8.
- Cytidine + DCTP -> CMP + DCDP + H+ in the cytosol. DCTP cytidine 5'-phosphotransferase, encoded by k141_52_8.
- DGTP + Uridine -> DGDP + UMP + H+ in the cytosol. DGTP uridine 5'-phosphotransferase, encoded by k141_52_8.
- (S)-Dihydroorotate + NAD+ -> H+ + NADH + Orotate in the cytosol. Dihydoorotic acid dehydrogenase NAD, encoded by k141_10_27 and k141_10_28.
- ATP + Deoxyribose -> 2-Deoxy-D-ribose 5-phosphate + ADP + H+ in the cytosol. Deoxyribokinase, encoded by k141_110_65.
- DTTP + Uridine -> DTDP + UMP + H+ in the cytosol. DTTP uridine 5'-phosphotransferase, encoded by k141_52_8.
- Cytidine + DUTP -> CMP + DUDP + H+ in the cytosol. DUTP cytidine 5'-phosphotransferase, encoded by k141_52_8.
- DUTP + H2O -> DUMP + Diphosphate + H+ in the cytosol. DUTP diphosphatase, encoded by k141_145_19.
- DUMP + H2O -> Deoxyuridine + Phosphate in the cytosol. 5'-nucleotidase (dUMP), encoded by k141_118_105 or k141_26_32.
- ATP + Deoxyuridine -> ADP + DUMP + H+ in the cytosol. Deoxyuridine kinase (ATP:Deoxyuridine), encoded by k141_118_105.
- Deoxyuridine + Phosphate <-> 2-Deoxy-D-ribose 1-phosphate + Uracil in the cytosol. Deoxyuridine phosphorylase, encoded by k141_112_22.
- Deoxyadenosine + Phosphate <-> 2-Deoxy-D-ribose 1-phosphate + Adenine in the cytosol. Purine-nucleoside phosphorylase (Deoxyadenosine), encoded by k141_112_22.
- Deoxyguanosine + Phosphate <-> 2-Deoxy-D-ribose 1-phosphate + Guanine in the cytosol. Purine-nucleoside phosphorylase (Deoxyguanosine), encoded by k141_112_22.
- Deoxyinosine + Phosphate <-> 2-Deoxy-D-ribose 1-phosphate + Hypoxanthine in the cytosol. Purine-nucleoside phosphorylase (Deoxyinosine), encoded by k141_112_22.
- Inosine + Phosphate <-> Hypoxanthine + Alpha-D-Ribose 1-phosphate in the cytosol. Purine-nucleoside phosphorylase (Inosine), encoded by k141_112_22.
- Adenosine + Phosphate <-> Adenine + Alpha-D-Ribose 1-phosphate in the cytosol. Purine-nucleoside phosphorylase (Adenosine), encoded by k141_112_22.
- Phosphate + Xanthosine <-> Alpha-D-Ribose 1-phosphate + Xanthine in the cytosol. Purine-nucleoside phosphorylase (Xanthosine), encoded by k141_112_22.
- DUTP + Uridine -> DUDP + UMP + H+ in the cytosol. DUTP uridine 5'-phosphotransferase, encoded by k141_52_8.
- ATP + L-Glutamate + TRNA (Glu) -> AMP + L-Glutamyl-tRNA(Glu) + Diphosphate in the cytosol. Glutamyl-tRNA synthetase, encoded by k141_111_77.
- 5-Methylcytosine + H2O + H+ -> Ammonium + Thymine in the cytosol. 5-Methylcytosine aminohydrolase (EC 3.5.4.1), encoded by k141_101_30.
- DITP(4-) + H2O -> DIMP C10H12N4O7P + Diphosphate + H+ in the cytosol. Nucleoside triphosphate pyrophosphorylase (ditp), encoded by k141_127_13.
- H2O + XTP -> Diphosphate + Xanthosine 5'-phosphate + H+ in the cytosol. Nucleoside triphosphate pyrophosphorylase (xtp), encoded by k141_127_13.
- DGTP + H2O -> DGMP + Diphosphate + H+ in the cytosol. Nucleoside triphosphate pyrophosphorylase (dgtp), encoded by k141_127_13.
- GTP + H2O -> GMP + Diphosphate + H+ in the cytosol. Nucleoside triphosphate pyrophosphorylase (gtp), encoded by k141_127_13.
- H2O + UTP -> Diphosphate + UMP + H+ in the cytosol. Nucleoside triphosphate pyrophosphorylase (utp), encoded by k141_127_13.
- H2O + ITP -> IMP + Diphosphate + H+ in the cytosol. Nucleoside triphosphate pyrophosphorylase (itp), encoded by k141_127_13.
- Guanosine + Phosphate -> Guanine + Alpha-D-Ribose 1-phosphate in the cytosol. Purine-nucleoside phosphorylase (Guanosine), encoded by k141_112_22.
- ATP + Thymidine -> ADP + DTMP + H+ in the cytosol. Thymidine kinase (ATP:thymidine), encoded by k141_118_105.
- Cytidine + UTP -> CMP + UDP + H+ in the cytosol. UTP cytidine 5'-phosphotransferase, encoded by k141_52_8.
- DCTP + Uridine -> DCDP + UMP + H+ in the cytosol. DCTP uridine 5'-phosphotransferase, encoded by k141_52_8.
- Uridine + UTP -> UDP + UMP + H+ in the cytosol. UTP uridine 5'-phosphotransferase, encoded by k141_52_8.
- ATP + Uridine -> ADP + UMP + H+ in the cytosol. Uridine kinase (ATP:Uridine), encoded by k141_52_8.
- GTP + Uridine -> GDP + UMP + H+ in the cytosol. Uridine kinase (GTP:Uridine), encoded by k141_52_8.
- ITP + Uridine -> IDP + UMP + H+ in the cytosol. Uridine kinase (ITP:Uridine), encoded by k141_52_8.
- Cytidine + ITP -> CMP + IDP + H+ in the cytosol. ITP cytidine 5'-phosphotransferase, encoded by k141_147_10.